One subsystem of AGORA2 Escherichia coli P0304816 15, a genome-scale metabolic model of Escherichia coli P0304816 15, version 2.01: 5 reactions and 3 genes.

reaction | equation | compartment | EC | gene rule | PMID
Propanoate:CoA ligase (AMP-forming) irreversible | ATP + H+ + Propionate -> Propinol adenylate + Diphosphate | cytosol | - | ECP030481615_RS22095 | -
Propinol Adenylate:Coa Ligase (AMP-Forming) Ec:6.2.1.17 Ec:6.2.1.1 | Propinol adenylate + CoA <-> AMP + H+ + Propanoyl-CoA | cytosol | 6.2.1.17 | ECP030481615_RS22095 | -
ATP:(R)-Glycerate 3-Phosphotransferase Ec:2.7.1.31 | ATP + D-glycerate -> 3-Phospho-D-glycerate + ADP + H+ | cytosol | 2.7.1.31 | ECP030481615_RS02805 | -
Isocitrate:NADP+ Oxidoreductase (Decarboxylating) Ec:1.1.1.42 | Isocitrate + NADP+ <-> oxalatosuccinate(3-) + H+ + NADPH | cytosol | 1.1.1.42 | ECP030481615_RS06560 | -
Oxalosuccinate:NADP+ Oxidoreductase (Decarboxylating) Ec:1.1.1.42 | oxalatosuccinate(3-) + H+ -> 2-Oxoglutarate + CO2 | cytosol | 1.1.1.42 | ECP030481615_RS06560 | -

Genes: ECP030481615_RS06560, ECP030481615_RS22095, ECP030481615_RS02805

Subsystem: Unassigned